Fatty acid synthesis in Edwardsiella tarda FL6-60
Subsystem of AGORA 1.03 Edwardsiella tarda FL6-60, a genome-scale metabolic model of Edwardsiella tarda FL6-60. It holds 113 reactions and 11 genes.

1. 10-methyl-undecanoyl-ACPmalonyl-[acyl-carrier-protein] C-acyltransferase (decarboxylating)
   10-methyl-undecanoyl-ACP + H+ + Malonyl-[acyl-carrier protein] => 12-methyl-3-oxo-tridecanoyl-ACP + acyl carrier protein + CO2  (cytosol)
   Genes: 6666666.59001.peg.1976 and 6666666.59001.peg.1972

2. 12-methyl-3-oxo-tridecanoyl-ACPNADP+ oxidoreductase
   12-methyl-3-oxo-tridecanoyl-ACP + H+ + NADPH <=> 12-methyl-3-hydroxy-tridecanoyl-ACP + NADP+  (cytosol)
   Genes: 6666666.59001.peg.928 or 6666666.59001.peg.2834 or 6666666.59001.peg.927 or 6666666.59001.peg.1974

3. 12-methyl-3-hydroxy-tridecanoyl-ACP hydro-lyase
   12-methyl-3-hydroxy-tridecanoyl-ACP => 12-methyl-trans-tridec-2-enoyl-ACP + H2O  (cytosol)
   Genes: 6666666.59001.peg.704

4. acyl-[acyl-carrier-protein] synthetase  (n-C12:0), EC 6.2.1.
   acyl carrier protein + ATP + laurate => AMP + Dodecanoyl-ACP (n-C12:0ACP) + Diphosphate  (cytosol)

5. 3-oxoacyl-[acyl-carrier-protein] synthase (n-C14:0), EC 2.3.1.86
   Dodecanoyl-ACP (n-C12:0ACP) + H+ + Malonyl-[acyl-carrier protein] => 3-Oxotetradecanoyl-[acyl-carrier protein] + acyl carrier protein + CO2  (cytosol)
   Genes: (6666666.59001.peg.1976 and 6666666.59001.peg.1972) or 6666666.59001.peg.2286

6. 3-oxoacyl-[acyl-carrier-protein] reductase (n-C14:0), EC 1.1.1.100, 2.3.1.-, 2.3.1.85
   3-Oxotetradecanoyl-[acyl-carrier protein] + H+ + NADPH <=> (R)-3-Hydroxytetradecanoyl-[acyl-carrier protein] + NADP+  (cytosol)
   Genes: 6666666.59001.peg.928 or 6666666.59001.peg.2834 or 6666666.59001.peg.927 or 6666666.59001.peg.1974

7. 3-hydroxyacyl-[acyl-carrier-protein] dehydratase (n-C14:0), EC 2.3.1.-, 2.3.1.85, 2.3.1.86
   (R)-3-Hydroxytetradecanoyl-[acyl-carrier protein] => H2O + trans-Tetradec-2-enoyl-[acyl-carrier protein]  (cytosol)
   Genes: 6666666.59001.peg.704 or 6666666.59001.peg.1214

8. enoyl-[acyl-carrier-protein] reductase (NADH) (n-C14:0), EC 2.3.1.-
   H+ + NADH + trans-Tetradec-2-enoyl-[acyl-carrier protein] => Myristoyl-ACP (n-C14:0ACP) + NAD+  (cytosol)

9. 3-oxoacyl-[acyl-carrier-protein] synthase (n-C16:0), EC 2.3.1.86
   H+ + Malonyl-[acyl-carrier protein] + Myristoyl-ACP (n-C14:0ACP) => 3-Oxohexadecanoyl-[acyl-carrier protein] + acyl carrier protein + CO2  (cytosol)
   Genes: (6666666.59001.peg.1976 and 6666666.59001.peg.1972) or 6666666.59001.peg.2286

10. 3-oxoacyl-[acyl-carrier-protein] reductase (n-C16:0), EC 1.1.1.100, 2.3.1.-, 2.3.1.85
   3-Oxohexadecanoyl-[acyl-carrier protein] + H+ + NADPH <=> R-3-hydroxypalmitoyl-[acyl-carrier protein] + NADP+  (cytosol)
   Genes: 6666666.59001.peg.928 or 6666666.59001.peg.2834 or 6666666.59001.peg.927 or 6666666.59001.peg.1974

11. 3-hydroxyacyl-[acyl-carrier-protein] dehydratase (n-C16:0), EC 2.3.1.-, 2.3.1.85, 2.3.1.86
   R-3-hydroxypalmitoyl-[acyl-carrier protein] => H2O + trans-Hexadec-2-enoyl-[acyl-carrier protein]  (cytosol)
   Genes: 6666666.59001.peg.1214 or 6666666.59001.peg.704

12. enoyl-[acyl-carrier-protein] reductase (NADH) (n-C16:0), EC 1.3.1.9
   H+ + NADH + trans-Hexadec-2-enoyl-[acyl-carrier protein] => NAD+ + Palmitoyl-ACP (n-C16:0ACP)  (cytosol)

13. 3-oxoacyl-[acyl-carrier-protein] synthase (n-C18:0), EC 2.3.1.41
   H+ + Malonyl-[acyl-carrier protein] + Palmitoyl-ACP (n-C16:0ACP) => 3-Oxooctadecanoyl-[acyl-carrier protein] + acyl carrier protein + CO2  (cytosol)
   Genes: 6666666.59001.peg.1976 and 6666666.59001.peg.1972

14. 3-oxoacyl-[acyl-carrier-protein] reductase (n-C18:0), EC 1.1.1.100
   3-Oxooctadecanoyl-[acyl-carrier protein] + H+ + NADPH <=> (R)-3-Hydroxyoctadecanoyl-[acyl-carrier protein] + NADP+  (cytosol)
   Genes: 6666666.59001.peg.928 or 6666666.59001.peg.2834 or 6666666.59001.peg.927 or 6666666.59001.peg.1974

15. 3-hydroxyacyl-[acyl-carrier-protein] dehydratase (n-C18:0), EC 2.3.1.-, 4.2.1.-, 4.2.1.61
   (R)-3-Hydroxyoctadecanoyl-[acyl-carrier protein] => H2O + trans-octadec-2-enoyl-[acyl-carrier protein]  (cytosol)
   Genes: 6666666.59001.peg.704

16. enoyl-[acyl-carrier-protein] reductase (NADH) (n-C18:0), EC 1.3.1.9
   H+ + NADH + trans-octadec-2-enoyl-[acyl-carrier protein] => NAD+ + Octadecanoyl-ACP (n-C18:0ACP)  (cytosol)

17. 3-hydroxy-palmetoyl-ACP synthesis
   2 H+ + Malonyl-[acyl-carrier protein] + Myristoyl-ACP (n-C14:0ACP) + NADPH => R-3-hydroxypalmitoyl-[acyl-carrier protein] + acyl carrier protein + CO2 + NADP+  (cytosol)

18. 12-methyl-tridecanoyl-ACPmalonyl-[acyl-carrier-protein] C-acyltransferase (decarboxylating)
   12-methyl-tridecanoyl-ACP + H+ + Malonyl-[acyl-carrier protein] => 14-methyl-3-oxo-pentadecanoyl-ACP + acyl carrier protein + CO2  (cytosol)
   Genes: 6666666.59001.peg.1976 and 6666666.59001.peg.1972

19. 14-methyl-3-oxo-pentadecanoyl-ACPNADP+ oxidoreductase
   14-methyl-3-oxo-pentadecanoyl-ACP + H+ + NADPH <=> 14-methyl-3-hydroxy-pentadecanoyl-ACP + NADP+  (cytosol)
   Genes: 6666666.59001.peg.928 or 6666666.59001.peg.2834 or 6666666.59001.peg.927 or 6666666.59001.peg.1974

20. 14-methyl-3-hydroxy-pentadecanoyl-ACP hydro-lyase
   14-methyl-3-hydroxy-pentadecanoyl-ACP => 14-methyl-trans-pentadec-2-enoyl-ACP + H2O  (cytosol)
   Genes: 6666666.59001.peg.704

21. 2-methylpropionyl-ACPmalonyl-[acyl-carrier-protein] C-acyltransferase (decarboxylating)
   2-methylpropionyl-ACP,isobutyryl-ACP + H+ + Malonyl-[acyl-carrier protein] => 4-methyl-3-oxo-pentanoyl-ACP + acyl carrier protein + CO2  (cytosol)
   Genes: 6666666.59001.peg.1976 and 6666666.59001.peg.1972

22. 4-methyl-3-oxo-pentanoyl-ACPNADP+ oxidoreductase
   4-methyl-3-oxo-pentanoyl-ACP + H+ + NADPH <=> 4-methyl-3-hydroxy-pentanoyl-ACP + NADP+  (cytosol)
   Genes: 6666666.59001.peg.928 or 6666666.59001.peg.2834 or 6666666.59001.peg.927 or 6666666.59001.peg.1974

23. 4-methyl-3-hydroxy-pentanoyl-ACP hydro-lyase
   4-methyl-3-hydroxy-pentanoyl-ACP => 4-methyl-trans-pent-2-enoyl-ACP + H2O  (cytosol)
   Genes: 6666666.59001.peg.704

24. 3-methylbutanoyl-ACPmalonyl-[acyl-carrier-protein] C-acyltransferase (decarboxylating)
   3-methylbutanoyl-ACP,isovaleryl-ACP + H+ + Malonyl-[acyl-carrier protein] => 5-methyl-3-oxo-hexanoyl-ACP + acyl carrier protein + CO2  (cytosol)
   Genes: 6666666.59001.peg.1976 and 6666666.59001.peg.1972

25. 5-methyl-3-oxo-hexanoyl-ACPNADP+ oxidoreductase
   5-methyl-3-oxo-hexanoyl-ACP + H+ + NADPH <=> 5-methyl-3-hydroxy-hexanoyl-ACP + NADP+  (cytosol)
   Genes: 6666666.59001.peg.928 or 6666666.59001.peg.2834 or 6666666.59001.peg.927 or 6666666.59001.peg.1974

26. 5-methyl-3-hydroxy-hexanoyl-ACP hydro-lyase
   5-methyl-3-hydroxy-hexanoyl-ACP => 5-methyl-trans-hex-2-enoyl-ACP + H2O  (cytosol)
   Genes: 6666666.59001.peg.704

27. 5-methyl-trans-hex-2-enoyl-ACPNAD+ oxidoreductase (A-specific)
   5-methyl-trans-hex-2-enoyl-ACP + H+ + NADH => 5-methyl-hexanoyl-ACP + NAD+  (cytosol)

28. 5-methyl-hexanoyl-ACPmalonyl-[acyl-carrier-protein] C-acyltransferase (decarboxylating)
   5-methyl-hexanoyl-ACP + H+ + Malonyl-[acyl-carrier protein] => 7-methyl-3-oxo-octanoyl-ACP + acyl carrier protein + CO2  (cytosol)
   Genes: 6666666.59001.peg.1976 and 6666666.59001.peg.1972

29. 7-methyl-3-oxo-octanoyl-ACPNADP+ oxidoreductase
   7-methyl-3-oxo-octanoyl-ACP + H+ + NADPH <=> 7-methyl-3-hydroxy-octanoyl-ACP + NADP+  (cytosol)
   Genes: 6666666.59001.peg.928 or 6666666.59001.peg.2834 or 6666666.59001.peg.927 or 6666666.59001.peg.1974

30. 7-methyl-3-hydroxy-octanoyl-ACP hydro-lyase
   7-methyl-3-hydroxy-octanoyl-ACP => 7-methyl-trans-oct-2-enoyl-ACP + H2O  (cytosol)
   Genes: 6666666.59001.peg.704

31. 7-methyl-trans-oct-2-enoyl-ACPNAD+ oxidoreductase (A-specific)
   7-methyl-trans-oct-2-enoyl-ACP + H+ + NADH => 7-methyl-octanoyl-ACP + NAD+  (cytosol)

32. 7-methyl-octanoyl-ACPmalonyl-[acyl-carrier-protein] C-acyltransferase (decarboxylating)
   7-methyl-octanoyl-ACP + H+ + Malonyl-[acyl-carrier protein] => 9-methyl-3-oxo-decanoyl-ACP + acyl carrier protein + CO2  (cytosol)
   Genes: 6666666.59001.peg.1976 and 6666666.59001.peg.1972

33. 9-methyl-3-oxo-decanoyl-ACPNADP+ oxidoreductase
   9-methyl-3-oxo-decanoyl-ACP + H+ + NADPH <=> 9-methyl-3-hydroxy-decanoyl-ACP + NADP+  (cytosol)
   Genes: 6666666.59001.peg.928 or 6666666.59001.peg.2834 or 6666666.59001.peg.927 or 6666666.59001.peg.1974

34. 9-methyl-3-hydroxy-decanoyl-ACP hydro-lyase
   9-methyl-3-hydroxy-decanoyl-ACP => 9-methyl-trans-dec-2-enoyl-ACP + H2O  (cytosol)
   Genes: 6666666.59001.peg.704

35. 9mtdec2eACP[c][e]:nad[c]P+ oxidoreductase (A-specific
   9-methyl-trans-dec-2-enoyl-ACP + H+ + NADPH => 9-methyl-decanoyl-ACP + NADP+  (cytosol)

36. 9-methyl-decanoyl-ACPmalonyl-[acyl-carrier-protein] C-acyltransferase (decarboxylating)
   9-methyl-decanoyl-ACP + H+ + Malonyl-[acyl-carrier protein] => 11-methyl-3-oxo-dodecanoyl-ACP + acyl carrier protein + CO2  (cytosol)
   Genes: 6666666.59001.peg.1976 and 6666666.59001.peg.1972

37. 11-methyl-3-oxo-dodecanoyl-ACPNADP+ oxidoreductase
   11-methyl-3-oxo-dodecanoyl-ACP + H+ + NADPH <=> 11-methyl-3-hydroxy-dodecanoyl-ACP + NADP+  (cytosol)
   Genes: 6666666.59001.peg.928 or 6666666.59001.peg.2834 or 6666666.59001.peg.927 or 6666666.59001.peg.1974

38. 11-methyl-3-hydroxy-dodecanoyl-ACP hydro-lyase
   11-methyl-3-hydroxy-dodecanoyl-ACP => 11-methyl-trans-dodec-2-enoyl-ACP + H2O  (cytosol)
   Genes: 6666666.59001.peg.704

39. 11-methyl-trans-dodec-2-enoyl-ACPNAD+ oxidoreductase (A-specific)
   11-methyl-trans-dodec-2-enoyl-ACP + H+ + NADH => 11-methyl-dodecanoyl-ACP + NAD+  (cytosol)

40. 11-methyl-dodecanoyl-ACPmalonyl-[acyl-carrier-protein] C-acyltransferase (decarboxylating)
   11-methyl-dodecanoyl-ACP + H+ + Malonyl-[acyl-carrier protein] => 13-methyl-3-oxo-tetra-decanoyl-ACP + acyl carrier protein + CO2  (cytosol)
   Genes: 6666666.59001.peg.1976 and 6666666.59001.peg.1972

41. 13-methyl-3-oxo-tetra-decanoyl-ACPNADP+ oxidoreductase
   13-methyl-3-oxo-tetra-decanoyl-ACP + H+ + NADPH <=> 13-methyl-3-hydroxy-tetra-decanoyl-ACP + NADP+  (cytosol)
   Genes: 6666666.59001.peg.928 or 6666666.59001.peg.2834 or 6666666.59001.peg.927 or 6666666.59001.peg.1974

42. 13-methyl-3-hydroxy-tetra-decanoyl-ACP hydro-lyase
   13-methyl-3-hydroxy-tetra-decanoyl-ACP => 13-methyl-trans-tetra-dec-2-enoyl-ACP + H2O  (cytosol)
   Genes: 6666666.59001.peg.704

43. 13-methyl-trans-tetra-dec-2-enoyl-ACPNAD+ oxidoreductase (A-specific)
   13-methyl-trans-tetra-dec-2-enoyl-ACP + H+ + NADH => 13-methyl-tetra-decanoyl-ACP + NAD+  (cytosol)

44. 13-methyl-tetra-decanoyl-ACPmalonyl-[acyl-carrier-protein] C-acyltransferase (decarboxylating)
   13-methyl-tetra-decanoyl-ACP + H+ + Malonyl-[acyl-carrier protein] => 15-methyl-3-oxo-hexa-decanoyl-ACP + acyl carrier protein + CO2  (cytosol)
   Genes: 6666666.59001.peg.1976 and 6666666.59001.peg.1972

45. 15-methyl-3-oxo-hexa-decanoyl-ACPNADP+ oxidoreductase
   15-methyl-3-oxo-hexa-decanoyl-ACP + H+ + NADPH <=> 15-methyl-3-hydroxy-hexa-decanoyl-ACP + NADP+  (cytosol)
   Genes: 6666666.59001.peg.928 or 6666666.59001.peg.2834 or 6666666.59001.peg.927 or 6666666.59001.peg.1974

46. 15-methyl-3-hydroxy-hexa-decanoyl-ACP hydro-lyase
   15-methyl-3-hydroxy-hexa-decanoyl-ACP => 15-methyl-trans-hexa-dec-2-enoyl-ACP + H2O  (cytosol)
   Genes: 6666666.59001.peg.704

47. 15mtpalm2eACP[c][e]:nad[c]P+ oxidoreductase (A-specific)
   15-methyl-trans-hexa-dec-2-enoyl-ACP + H+ + NADPH => 15-methyl-hexa-decanoyl-ACP + NADP+  (cytosol)

48. 4-methyl-3-oxo-hexanoyl-ACPmalonyl-[acyl-carrier-protein] C-acyltransferase (decarboxylating)
   2-methylbutanoyl-ACP,2-methylbutyryl-ACP + H+ + Malonyl-[acyl-carrier protein] => 4-methyl-3-oxo-hexanoyl-ACP + acyl carrier protein + CO2  (cytosol)
   Genes: 6666666.59001.peg.1976 and 6666666.59001.peg.1972

49. 4-methyl-3-oxo-hexanoyl-ACPNADP+ oxidoreductase
   4-methyl-3-oxo-hexanoyl-ACP + H+ + NADPH <=> 4-methyl-3-hydroxy-hexanoyl-ACP + NADP+  (cytosol)
   Genes: 6666666.59001.peg.928 or 6666666.59001.peg.2834 or 6666666.59001.peg.927 or 6666666.59001.peg.1974

50. 4-methyl-3-hydroxy-hexanoyl-ACP hydro-lyase
   4-methyl-3-hydroxy-hexanoyl-ACP => 4-methyl-trans-hex-2-enoyl-ACP + H2O  (cytosol)
   Genes: 6666666.59001.peg.704

51. 4-methyl-trans-hex-2-enoyl-ACPNAD+ oxidoreductase (A-specific)
   4-methyl-trans-hex-2-enoyl-ACP + H+ + NADH => 4-methyl-hexanoyl-ACP + NAD+  (cytosol)

52. 4-methyl-hexanoyl-ACPmalonyl-[acyl-carrier-protein] C-acyltransferase (decarboxylating)
   4-methyl-hexanoyl-ACP + H+ + Malonyl-[acyl-carrier protein] => 6-methyl-3-oxo-octanoyl-ACP + acyl carrier protein + CO2  (cytosol)
   Genes: 6666666.59001.peg.1976 and 6666666.59001.peg.1972

53. 6-methyl-3-oxo-octanoyl-ACPNADP+ oxidoreductase
   6-methyl-3-oxo-octanoyl-ACP + H+ + NADPH <=> 6-methyl-3-hydroxy-octanoyl-ACP + NADP+  (cytosol)
   Genes: 6666666.59001.peg.928 or 6666666.59001.peg.2834 or 6666666.59001.peg.927 or 6666666.59001.peg.1974

54. 6-methyl-3-hydroxy-octanoyl-ACP hydro-lyase
   6-methyl-3-hydroxy-octanoyl-ACP => 6-methyl-trans-oct-2-enoyl-ACP + H2O  (cytosol)
   Genes: 6666666.59001.peg.704

55. 6-methyl-trans-oct-2-enoyl-ACPNAD+ oxidoreductase (A-specific)
   6-methyl-trans-oct-2-enoyl-ACP + H+ + NADH => 6-methyl-octanoyl-ACP + NAD+  (cytosol)

56. 6-methyl-octanoyl-ACPmalonyl-[acyl-carrier-protein] C-acyltransferase (decarboxylating)
   6-methyl-octanoyl-ACP + H+ + Malonyl-[acyl-carrier protein] => 8-methyl-3-oxo-decanoyl-ACP + acyl carrier protein + CO2  (cytosol)
   Genes: 6666666.59001.peg.1976 and 6666666.59001.peg.1972

57. 8-methyl-3-oxo-decanoyl-ACPNADP+ oxidoreductase
   8-methyl-3-oxo-decanoyl-ACP + H+ + NADPH <=> 8-methyl-3-hydroxy-decanoyl-ACP + NADP+  (cytosol)
   Genes: 6666666.59001.peg.928 or 6666666.59001.peg.2834 or 6666666.59001.peg.927 or 6666666.59001.peg.1974

58. 8-methyl-3-hydroxy-decanoyl-ACP hydro-lyase
   8-methyl-3-hydroxy-decanoyl-ACP => 8-methyl-trans-dec-2-enoyl-ACP + H2O  (cytosol)
   Genes: 6666666.59001.peg.704

59. 8mtdec2eACP[c][e]:nad[c]P+ oxidoreductase (A-specific)
   8-methyl-trans-dec-2-enoyl-ACP + H+ + NADPH => 8-methyl-decanoyl-ACP + NADP+  (cytosol)

60. 8-methyl-decanoyl-ACPmalonyl-[acyl-carrier-protein] C-acyltransferase (decarboxylating)
   8-methyl-decanoyl-ACP + H+ + Malonyl-[acyl-carrier protein] => 10-methyl-3-oxo-dodecanoyl-ACP + acyl carrier protein + CO2  (cytosol)
   Genes: 6666666.59001.peg.1976 and 6666666.59001.peg.1972

61. 10-methyl-3-oxo-dodecanoyl-ACPNADP+ oxidoreductase
   10-methyl-3-oxo-dodecanoyl-ACP + H+ + NADPH <=> 10-methyl-3-hydroxy-dodecanoyl-ACP + NADP+  (cytosol)
   Genes: 6666666.59001.peg.928 or 6666666.59001.peg.2834 or 6666666.59001.peg.927 or 6666666.59001.peg.1974

62. 10-methyl-3-hydroxy-dodecanoyl-ACP hydro-lyase
   10-methyl-3-hydroxy-dodecanoyl-ACP => 10-methyl-trans-dodec-2-enoyl-ACP + H2O  (cytosol)
   Genes: 6666666.59001.peg.704

63. 10-methyl-trans-dodec-2-enoyl-ACPNAD+ oxidoreductase (A-specific)
   10-methyl-trans-dodec-2-enoyl-ACP + H+ + NADH => 10-methyl-dodecanoyl-ACP + NAD+  (cytosol)

64. 10-methyl-dodecanoyl-ACPmalonyl-[acyl-carrier-protein] C-acyltransferase (decarboxylating)
   10-methyl-dodecanoyl-ACP + H+ + Malonyl-[acyl-carrier protein] => 12-methyl-3-oxo-tetra-decanoyl-ACP + acyl carrier protein + CO2  (cytosol)
   Genes: 6666666.59001.peg.1976 and 6666666.59001.peg.1972

65. 12-methyl-3-oxo-tetra-decanoyl-ACPNADP+ oxidoreductase
   12-methyl-3-oxo-tetra-decanoyl-ACP + H+ + NADPH <=> 12-methyl-3-hydroxy-tetra-decanoyl-ACP + NADP+  (cytosol)
   Genes: 6666666.59001.peg.928 or 6666666.59001.peg.2834 or 6666666.59001.peg.927 or 6666666.59001.peg.1974

66. 12-methyl-3-hydroxy-tetra-decanoyl-ACP hydro-lyase
   12-methyl-3-hydroxy-tetra-decanoyl-ACP => 12-methyl-trans-tetra-dec-2-enoyl-ACP + H2O  (cytosol)
   Genes: 6666666.59001.peg.704

67. 12mtmrs2eACP[c][e]:nad[c]P+ oxidoreductase (A-specific)
   12-methyl-trans-tetra-dec-2-enoyl-ACP + H+ + NADPH => 12-methyl-tetra-decanoyl-ACP + NADP+  (cytosol)

68. 12-methyl-tetra-decanoyl-ACPmalonyl-[acyl-carrier-protein] C-acyltransferase (decarboxylating)
   12-methyl-tetra-decanoyl-ACP + H+ + Malonyl-[acyl-carrier protein] => 14-methyl-3-oxo-hexa-decanoyl-ACP + acyl carrier protein + CO2  (cytosol)
   Genes: 6666666.59001.peg.1976 and 6666666.59001.peg.1972

69. 14-methyl-3-oxo-hexa-decanoyl-ACPNADP+ oxidoreductase
   14-methyl-3-oxo-hexa-decanoyl-ACP + H+ + NADPH <=> 14-methyl-3-hydroxy-hexa-decanoyl-ACP + NADP+  (cytosol)
   Genes: 6666666.59001.peg.928 or 6666666.59001.peg.2834 or 6666666.59001.peg.927 or 6666666.59001.peg.1974

70. 14-methyl-3-hydroxy-hexa-decanoyl-ACP hydro-lyase
   14-methyl-3-hydroxy-hexa-decanoyl-ACP => 14-methyl-trans-hexa-dec-2-enoyl-ACP + H2O  (cytosol)
   Genes: 6666666.59001.peg.704

71. 14-methyl-trans-hexa-dec-2-enoyl-ACPNAD+ oxidoreductase (A-specific)
   14-methyl-trans-hexa-dec-2-enoyl-ACP + H+ + NADH => 14-methyl-hexa-decanoyl-ACP + NAD+  (cytosol)

72. 4-methyl-pentanoyl-ACPmalonyl-[acyl-carrier-protein] C-acyltransferase (decarboxylating)
   4-methyl-pentanoyl-ACP + H+ + Malonyl-[acyl-carrier protein] => 6-methyl-3-oxo-heptanoyl-ACP + acyl carrier protein + CO2  (cytosol)
   Genes: 6666666.59001.peg.1976 and 6666666.59001.peg.1972

73. 6-methyl-3-oxo-heptanoyl-ACPNADP+ oxidoreductase
   6-methyl-3-oxo-heptanoyl-ACP + H+ + NADPH <=> 6-methyl-3-hydroxy-heptanoyl-ACP + NADP+  (cytosol)
   Genes: 6666666.59001.peg.928 or 6666666.59001.peg.2834 or 6666666.59001.peg.927 or 6666666.59001.peg.1974

74. 6-methyl-3-hydroxy-heptanoyl-ACP hydro-lyase
   6-methyl-3-hydroxy-heptanoyl-ACP => 6-methyl-trans-hept-2-enoyl-ACP + H2O  (cytosol)
   Genes: 6666666.59001.peg.704

75. 6-methyl-heptanoyl-ACPmalonyl-[acyl-carrier-protein] C-acyltransferase (decarboxylating)
   6-methyl-heptanoyl-ACP + H+ + Malonyl-[acyl-carrier protein] => 8-methyl-3-oxo-nonanoyl-ACP + acyl carrier protein + CO2  (cytosol)
   Genes: 6666666.59001.peg.1976 and 6666666.59001.peg.1972

76. 8-methyl-3-oxo-nonanoyl-ACPNADP+ oxidoreductase
   8-methyl-3-oxo-nonanoyl-ACP + H+ + NADPH <=> 8-methyl-3-hydroxy-nonanoyl-ACP + NADP+  (cytosol)
   Genes: 6666666.59001.peg.928 or 6666666.59001.peg.2834 or 6666666.59001.peg.927 or 6666666.59001.peg.1974

77. 8-methyl-3-hydroxy-nonanoyl-ACP hydro-lyase
   8-methyl-3-hydroxy-nonanoyl-ACP => 8-methyl-trans-non-2-enoyl-ACP + H2O  (cytosol)
   Genes: 6666666.59001.peg.704

78. 8-methyl-nonanoyl-ACPmalonyl-[acyl-carrier-protein] C-acyltransferase (decarboxylating)
   8-methyl-nonanoyl-ACP + H+ + Malonyl-[acyl-carrier protein] => 10-methyl-3-oxo-undecanoyl-ACP + acyl carrier protein + CO2  (cytosol)
   Genes: 6666666.59001.peg.1976 and 6666666.59001.peg.1972

79. 10-methyl-3-oxo-undecanoyl-ACPNADP+ oxidoreductase
   10-methyl-3-oxo-undecanoyl-ACP + H+ + NADPH <=> 10-methyl-3-hydroxy-undecanoyl-ACP + NADP+  (cytosol)
   Genes: 6666666.59001.peg.928 or 6666666.59001.peg.2834 or 6666666.59001.peg.927 or 6666666.59001.peg.1974

80. 10-methyl-3-hydroxy-undecanoyl-ACP hydro-lyase
   10-methyl-3-hydroxy-undecanoyl-ACP => 10-methyl-trans-undec-2-enoyl-ACP + H2O  (cytosol)
   Genes: 6666666.59001.peg.704

81. fatty-acid--CoA ligase (tetradecanoate)
   ATP + CoA + tetradecanoate (n-C14:0) <=> AMP + Diphosphate + Tetradecanoyl-CoA (n-C14:0CoA)  (cytosol)
   Genes: 6666666.59001.peg.582 or 6666666.59001.peg.1403

82. fatty-acid--CoA ligase (hexadecanoate), EC 6.2.1.3
   ATP + CoA + Hexadecanoate (n-C16:0) <=> AMP + Palmitoyl-CoA (n-C16:0CoA) + Diphosphate  (cytosol)
   Genes: 6666666.59001.peg.582 or 6666666.59001.peg.1403

83. Fatty-Acid- Coenzyme A Ligase (Hexadecenoate)
   ATP + CoA + Hexadecenoate (n-C16:1) <=> AMP + Hexadecenoyl-CoA (n-C16:1CoA) + Diphosphate  (cytosol)
   Genes: 6666666.59001.peg.582 or 6666666.59001.peg.1403

84. fatty-acid--CoA ligase (octadecanoate), EC 6.2.1.3
   ATP + CoA + octadecanoate (n-C18:0) <=> AMP + Diphosphate + Stearoyl-CoA (n-C18:0CoA)  (cytosol)
   Genes: 6666666.59001.peg.582 or 6666666.59001.peg.1403

85. fatty-acid--CoA ligase (octadecenoate)
   ATP + CoA + octadecenoate (n-C18:1) <=> AMP + Octadecenoyl-CoA (n-C18:1CoA) + Diphosphate  (cytosol)
   Genes: 6666666.59001.peg.582 or 6666666.59001.peg.1403

86. fatty-acid--CoA ligase (ANTEISO15)
   ATP + CoA + Fatty acid (Anteiso-C15:0) <=> fa4coa,Anteiso-C15:0 CoA Anteisopentadecanoyl-CoA + AMP + Diphosphate  (cytosol)
   Genes: 6666666.59001.peg.582 or 6666666.59001.peg.1403

87. fatty-acid--CoA ligase (ANTEISO17)
   ATP + CoA + Fatty acid (Anteiso-C17:0) <=> fa12coa,Anteiso-C17:0 CoA Anteisoheptadecanoyl-CoA + AMP + Diphosphate  (cytosol)
   Genes: 6666666.59001.peg.582 or 6666666.59001.peg.1403

88. fatty-acid--CoA ligase (ISO14)
   ATP + CoA + Fatty acid (Iso-C14:0) <=> AMP + fa1coa,Iso-C14:0 CoA Isotetradecanoyl-CoA + Diphosphate  (cytosol)
   Genes: 6666666.59001.peg.582 or 6666666.59001.peg.1403

89. fatty-acid--CoA ligase (ISO15)
   ATP + CoA + Fatty acid (Iso-C15:0) <=> AMP + fa3coa,Iso-C15:0 CoA Isopentadecanoyl-CoA + Diphosphate  (cytosol)
   Genes: 6666666.59001.peg.582 or 6666666.59001.peg.1403

90. fatty-acid--CoA ligase (ISO16)
   ATP + CoA + Fatty acid (iso-C16:0) <=> AMP + fa6coa,Iso-C16:0 CoA Isohexadecanoyl-CoA + Diphosphate  (cytosol)
   Genes: 6666666.59001.peg.582 or 6666666.59001.peg.1403

91. fatty-acid--CoA ligase (ISO17)
   ATP + CoA + Fatty acid (Iso-C17:0) <=> AMP + fa11coa, Iso-C17:0 CoA Isoheptadecanoyl-CoA + Diphosphate  (cytosol)
   Genes: 6666666.59001.peg.582 or 6666666.59001.peg.1403

92. 3-hydroxyacyl-CoA dehydrogenase (acetoacetyl-CoA), EC 1.1.1.35
   Acetoacetyl-CoA + H+ + NADH <=> (S)-3-hydroxybutanoyl-CoA(4-) + NAD+  (cytosol)

93. 3-hydroxyacyl-CoA dehydratase (3-hydroxybutanoyl-CoA), EC 4.2.1.150, 4.2.1.17, 4.2.1.55
   (S)-3-hydroxybutanoyl-CoA(4-) <=> crotonoyl-CoA(4-) + H2O  (cytosol)

94. beta-ketoacyl-ACP synthase, EC 2.3.1.-, 2.3.1.179, 2.3.1.180
   Acetyl-ACP + H+ + Malonyl-[acyl-carrier protein] => acyl carrier protein + Acetoacetyl-ACP + CO2  (cytosol)
   Genes: (6666666.59001.peg.1976 and 6666666.59001.peg.1972) or 6666666.59001.peg.2286

95. 3-oxoacyl-[acyl-carrier-protein] reductase (n-C4:0), EC 1.1.1.100
   Acetoacetyl-ACP + H+ + NADPH <=> (3R)-3-Hydroxyacyl-[acyl-carrier protein] + NADP+  (cytosol)
   Genes: 6666666.59001.peg.928 or 6666666.59001.peg.2834 or 6666666.59001.peg.927 or 6666666.59001.peg.1974

96. 3-hydroxyacyl-[acyl-carrier-protein] dehydratase (n-C4:0), EC 4.2.1.58
   (3R)-3-Hydroxyacyl-[acyl-carrier protein] => But-2-enoyl-[acyl-carrier protein] + H2O  (cytosol)
   Genes: 6666666.59001.peg.704 or 6666666.59001.peg.1214

97. enoyl-[acyl-carrier-protein] reductase (NADH) (n-C4:0), EC 2.3.1.-
   But-2-enoyl-[acyl-carrier protein] + H+ + NADH => Butyryl-ACP (n-C4:0ACP) + NAD+  (cytosol)

98. 3-oxoacyl-[acyl-carrier-protein] synthase (n-C6:0), EC 2.3.1.86
   Butyryl-ACP (n-C4:0ACP) + H+ + Malonyl-[acyl-carrier protein] => 3-Oxohexanoyl-[acyl-carrier protein] + acyl carrier protein + CO2  (cytosol)
   Genes: (6666666.59001.peg.1976 and 6666666.59001.peg.1972) or 6666666.59001.peg.2286

99. 3-oxoacyl-[acyl-carrier-protein] reductase (n-C6:0), EC 1.1.1.100, 2.3.1.-, 2.3.1.85
   3-Oxohexanoyl-[acyl-carrier protein] + H+ + NADPH <=> (R)-3-Hydroxyhexanoyl-[acyl-carrier protein] + NADP+  (cytosol)
   Genes: 6666666.59001.peg.928 or 6666666.59001.peg.2834 or 6666666.59001.peg.927 or 6666666.59001.peg.1974

100. 3-hydroxyacyl-[acyl-carrier-protein] dehydratase (n-C6:0), EC 2.3.1.-, 2.3.1.85, 2.3.1.86
   (R)-3-Hydroxyhexanoyl-[acyl-carrier protein] => H2O + trans-Hex-2-enoyl-[acyl-carrier protein]  (cytosol)
   Genes: 6666666.59001.peg.704 or 6666666.59001.peg.1214

101. enoyl-[acyl-carrier-protein] reductase (NADH) (n-C6:0), EC 2.3.1.-
   H+ + NADH + trans-Hex-2-enoyl-[acyl-carrier protein] => Hexanoyl-ACP (n-C6:0ACP) + NAD+  (cytosol)

102. 3-oxoacyl-[acyl-carrier-protein] synthase (n-C8:0), EC 2.3.1.86
   H+ + Hexanoyl-ACP (n-C6:0ACP) + Malonyl-[acyl-carrier protein] => 3-Oxooctanoyl-[acyl-carrier protein] + acyl carrier protein + CO2  (cytosol)
   Genes: (6666666.59001.peg.1976 and 6666666.59001.peg.1972) or 6666666.59001.peg.2286

103. 3-oxoacyl-[acyl-carrier-protein] reductase (n-C8:0), EC 1.1.1.100, 2.3.1.-, 2.3.1.85
   3-Oxooctanoyl-[acyl-carrier protein] + H+ + NADPH <=> (R)-3-Hydroxyoctanoyl-[acyl-carrier protein] + NADP+  (cytosol)
   Genes: 6666666.59001.peg.928 or 6666666.59001.peg.2834 or 6666666.59001.peg.927 or 6666666.59001.peg.1974

104. 3-hydroxyacyl-[acyl-carrier-protein] dehydratase (n-C8:0), EC 2.3.1.-, 2.3.1.85, 2.3.1.86
   (R)-3-Hydroxyoctanoyl-[acyl-carrier protein] => H2O + trans-Oct-2-enoyl-[acyl-carrier protein]  (cytosol)
   Genes: 6666666.59001.peg.1214 or 6666666.59001.peg.704

105. enoyl-[acyl-carrier-protein] reductase (NADH) (n-C8:0), EC 2.3.1.-
   H+ + NADH + trans-Oct-2-enoyl-[acyl-carrier protein] => NAD+ + Octanoyl-ACP (n-C8:0ACP)  (cytosol)

106. 3-oxoacyl-[acyl-carrier-protein] synthase (n-C10:0), EC 2.3.1.86
   H+ + Malonyl-[acyl-carrier protein] + Octanoyl-ACP (n-C8:0ACP) => 3-Oxodecanoyl-[acyl-carrier protein] + acyl carrier protein + CO2  (cytosol)
   Genes: (6666666.59001.peg.1976 and 6666666.59001.peg.1972) or 6666666.59001.peg.2286

107. 3-oxoacyl-[acyl-carrier-protein] reductase (n-C10:0), EC 1.1.1.100, 2.3.1.-, 2.3.1.85
   3-Oxodecanoyl-[acyl-carrier protein] + H+ + NADPH <=> (R)-3-Hydroxydecanoyl-[acyl-carrier protein] + NADP+  (cytosol)
   Genes: 6666666.59001.peg.928 or 6666666.59001.peg.2834 or 6666666.59001.peg.927 or 6666666.59001.peg.1974

108. 3-hydroxyacyl-[acyl-carrier-protein] dehydratase (n-C10:0), EC 2.3.1.-, 2.3.1.85, 2.3.1.86
   (R)-3-Hydroxydecanoyl-[acyl-carrier protein] => H2O + trans-Dec-2-enoyl-[acyl-carrier protein]  (cytosol)
   Genes: 6666666.59001.peg.1214 or 6666666.59001.peg.704

109. enoyl-[acyl-carrier-protein] reductase (NADH) (n-C10:0), EC 2.3.1.-
   H+ + NADH + trans-Dec-2-enoyl-[acyl-carrier protein] => Decanoyl-ACP (n-C10:0ACP) + NAD+  (cytosol)

110. 3-oxoacyl-[acyl-carrier-protein] synthase (n-C12:0), EC 2.3.1.86
   Decanoyl-ACP (n-C10:0ACP) + H+ + Malonyl-[acyl-carrier protein] => 3-Oxododecanoyl-[acyl-carrier protein] + acyl carrier protein + CO2  (cytosol)
   Genes: (6666666.59001.peg.1976 and 6666666.59001.peg.1972) or 6666666.59001.peg.2286

111. 3-oxoacyl-[acyl-carrier-protein] reductase (n-C12:0), EC 1.1.1.100, 2.3.1.-, 2.3.1.85
   3-Oxododecanoyl-[acyl-carrier protein] + H+ + NADPH <=> (R)-3-Hydroxydodecanoyl-[acyl-carrier protein] + NADP+  (cytosol)
   Genes: 6666666.59001.peg.928 or 6666666.59001.peg.2834 or 6666666.59001.peg.927 or 6666666.59001.peg.1974

112. 3-hydroxyacyl-[acyl-carrier-protein] dehydratase (n-C12:0), EC 2.3.1.-, 2.3.1.85, 2.3.1.86
   (R)-3-Hydroxydodecanoyl-[acyl-carrier protein] => H2O + trans-Dodec-2-enoyl-[acyl-carrier protein]  (cytosol)
   Genes: 6666666.59001.peg.704 or 6666666.59001.peg.1214

113. enoyl-[acyl-carrier-protein] reductase (NADH) (n-C12:0), EC 2.3.1.-
   H+ + NADH + trans-Dodec-2-enoyl-[acyl-carrier protein] => Dodecanoyl-ACP (n-C12:0ACP) + NAD+  (cytosol)